One subsystem of iCN718 strain model 470.2913, a genome-scale metabolic model of Acinetobacter baumannii strain 470.2913: 17 reactions and 30 genes.

1. Aldose 1-epimerase (glucose)
   D-Glucose (glc__bD_c) <=> D-Glucose (glc__D_c)  (cytosol)
   Genes: ABAYE2829

2. Phosphoglucomutase, EC 5.4.2.2, 5.4.2.5, 5.4.2.8
   D-Glucose 1-phosphate <=> D-Glucose 6-phosphate  (cytosol)
   Genes: ABAYE2928 or ABAYE3800

3. Glucose 6 phosphate isomerase, EC 5.1.3.15, 5.3.1.9
   D-Glucose 6-phosphate <=> Beta D glucose 6 phosphate C6H11O9P  (cytosol)
   Genes: ABAYE3801

4. Glucose 6 phosphate isomerase, EC 5.3.1.9
   Beta D glucose 6 phosphate C6H11O9P <=> D-Fructose 6-phosphate  (cytosol)
   Genes: ABAYE3801

5. Glucose-6-phosphate isomerase, EC 5.3.1.9
   D-Glucose 6-phosphate <=> D-Fructose 6-phosphate  (cytosol)
   Genes: ABAYE3801

6. Fructose-bisphosphatase, EC 3.1.3.11
   D-Fructose 1,6-bisphosphate + H2O => D-Fructose 6-phosphate + Phosphate  (cytosol)
   Genes: ABAYE0899

7. Fructose-bisphosphate aldolase, EC 4.1.2.13
   D-Fructose 1,6-bisphosphate <=> Dihydroxyacetone phosphate + Glyceraldehyde 3-phosphate  (cytosol)
   Genes: ABAYE2088

8. Triose-phosphate isomerase, EC 5.3.1.1
   Dihydroxyacetone phosphate <=> Glyceraldehyde 3-phosphate  (cytosol)
   Genes: ABAYE3443

9. Glyceraldehyde-3-phosphate dehydrogenase, EC 1.2.1.12, 1.2.1.59
   Glyceraldehyde 3-phosphate + NAD+ + Phosphate <=> 3-Phospho-D-glyceroyl phosphate + H+ + NADH  (cytosol)
   Genes: ABAYE0958

10. Phosphoglycerate kinase, EC 2.7.2.3
   3-Phospho-D-glycerate + ATP C10H12N5O13P3 <=> 3-Phospho-D-glyceroyl phosphate + ADP C10H12N5O10P2  (cytosol)
   Genes: ABAYE2090

11. Phosphoglycerate mutase, EC 5.4.2.1, 5.4.2.11, 5.4.2.12
   D-Glycerate 2-phosphate <=> 3-Phospho-D-glycerate  (cytosol)
   Genes: ABAYE3537

12. Enolase, EC 4.2.1.11
   D-Glycerate 2-phosphate <=> H2O + Phosphoenolpyruvate  (cytosol)
   Genes: ABAYE1669

13. Alcohol dehydrogenase (ethanol), EC 1.1.1.1, 1.1.1.71
   Ethanol + NAD+ <=> Acetaldehyde + H+ + NADH  (cytosol)
   Genes: ABAYE0763 or ABAYE1463 or ABAYE1522 or ABAYE1861 or p2ABAYE0004 or p3ABAYE0020 or p3ABAYE0024

14. Aldehyde dehydrogenase (acetaldehyde, NAD), EC 1.2.1.3, 1.2.1.5
   Acetaldehyde + H2O + NAD+ => Acetate + 2 H+ + NADH  (cytosol)
   Genes: ABAYE1028 or ABAYE1460 or ABAYE2333 or ABAYE2837

15. Acetyl-CoA synthetase, EC 6.2.1.1
   Acetate + ATP C10H12N5O13P3 + CoA <=> Acetyl-CoA + AMP C10H12N5O7P + Diphosphate  (cytosol)
   Genes: ABAYE0179 or ABAYE1413 or ABAYE3766

16. Pyruvate dehydrogenase (dihydrolipoamide) reversible, EC 2.3.1.12, 2.3.1.168
   S-Acetyldihydrolipoamide + CoA <=> Acetyl-CoA + Dihydrolipoamide C8H17NOS2  (cytosol)
   Genes: ABAYE0158 or ABAYE1946

17. Pyruvate dehydrogenase (dihydrolipoamide dehydrogenase) reversible, EC 1.8.1, 1.8.1.4
   Dihydrolipoamide C8H17NOS2 + NAD+ => H+ + Lipoamide C8H15NOS2 + NADH  (cytosol)
   Genes: ABAYE0505 or ABAYE0782 or ABAYE1945

Genes: ABAYE2829, ABAYE3801, ABAYE2928, ABAYE3800, ABAYE0899, ABAYE2088, ABAYE3443, ABAYE0958, ABAYE2090, ABAYE3537, ABAYE1669, ABAYE0179, ABAYE1413, ABAYE3766, ABAYE1028, ABAYE1460, ABAYE2333, ABAYE2837, ABAYE0763, ABAYE1463, ABAYE1522, ABAYE1861, p2ABAYE0004, p3ABAYE0020, p3ABAYE0024, ABAYE0158, ABAYE1946, ABAYE0505, ABAYE0782, ABAYE1945

Subsystem: Glycolysis/ Gluconeogenesis